One subsystem of NL_bin_10_pep (JianfengLiu1/Biohydrogen_GEMs_iMeta), a genome-scale metabolic model of an organism or community that the file does not name: 3 reactions and 3 genes.
The model file names no subsystems; reactions are grouped by the subsystem or pathway that their identifiers have in BiGG, VMH, KEGG or MetaCyc, so a group may be only a fragment of its pathway.

reaction | equation | compartment | EC | gene rule | PMID
Malic enzyme (NADP) | L-Malate + Nicotinamide adenine dinucleotide phosphate => CO2 + Nicotinamide adenine dinucleotide phosphate - reduced + Pyruvate | cytosol | 1.1.1.40 | NL_bin_10_GM000041 | -
Inorganic diphosphatase | H2O + Diphosphate => H+ + 2 Phosphate | cytosol | 3.6.1.1 | NL_bin_10_GM000606 or NL_bin_10_GM001211 | -
Inorganic triphosphatase | H2O + Inorganic triphosphate => H+ + Phosphate + Diphosphate | cytosol | 3.6.1.25 | NL_bin_10_GM000606 | -

Genes: NL_bin_10_GM000041, NL_bin_10_GM000606, NL_bin_10_GM001211

Subsystem: Anaplerotic Reactions